EMBL GEMs Coprococcus comes ATCC 27758: Pyrimidine metabolism
Organism: Coprococcus comes ATCC 27758
3 reactions and 3 genes.
The model file names no subsystems; reactions are grouped by the subsystem or pathway that their identifiers have in BiGG, VMH, KEGG or MetaCyc, so a group may be only a fragment of its pathway.

reaction | equation | compartment | EC | gene rule | PMID
DCMP deaminase | DCMP + H+ + H2O ⇌ DUMP + Ammonium | cytosol | 3.5.4.12 | NQ556_RS00225 | -
Nucleoside-triphosphatase (UTP) | H2O + UTP → H+ + Phosphate + UDP | cytosol | 3.6.1.5 | WP_005333758.1 | -
Uridine kinase (ITP:Uridine) | ITP + Uridine → H+ + IDP + UMP | cytosol | 2.7.1.48 | NQ556_RS10265 | -